blankName (saracardoso/Metabolic_Models): Transport reactions (part 8 of 21)
Organism: Homo sapiens
4034 reactions and 586 genes.

1226. Facilitated Diffusion
   L-carnitine [cytosol] + linoleic-carnitine [peroxisome] -> L-carnitine [peroxisome] + linoleic-carnitine [cytosol]
   Evidence: PMID 14598172, 1735445, 18406340, 1988962, 2351134, 2355017, 6361812, 7892212, 8132483

1227. Transport of Linoleyl Carnitine, Sodium Symport, EC 3.1.1.4
   linoleic-carnitine [cytosol] + Na+ [cytosol] -> Na+ [extracellular] + linoleic-carnitine [extracellular] Closed in the default model.

1228. Transport of Linoleyl Carnitine, Diffusion
   linoleic-carnitine [cytosol] <-> linoleic-carnitine [extracellular]

1229. Transport of Linoleyl Carnitine
   linoleic-carnitine [extracellular] -> linoleic-carnitine [cytosol] Closed in the default model.

1230. Facilitated Diffusion
   L-carnitine [cytosol] + arachidonyl-carnitine [peroxisome] -> arachidonyl-carnitine [cytosol] + L-carnitine [peroxisome]
   Evidence: PMID 14598172, 1735445, 18406340, 1988962, 2351134, 2355017, 6361812, 7892212, 8132483

1231. Utilized Transport
   L-carnitine [endoplasmic reticulum] + palmitate [cytosol] <-> L-carnitine [cytosol] + palmitate [endoplasmic reticulum]
   Evidence: PMID 17466261

1232. Utilized Transport
   L-carnitine [endoplasmic reticulum] + stearidonic acid [cytosol] <-> L-carnitine [cytosol] + stearidonic acid [endoplasmic reticulum]
   Evidence: PMID 17466261

1233. Utilized Transport
   L-carnitine [endoplasmic reticulum] + linoleate [cytosol] <-> L-carnitine [cytosol] + linoleate [endoplasmic reticulum]
   Evidence: PMID 17466261

1234. Utilized Transport
   gamma-linolenate [endoplasmic reticulum] + L-carnitine [cytosol] -> gamma-linolenate [cytosol] + L-carnitine [endoplasmic reticulum]
   Evidence: PMID 17466261 Closed in the default model.

1235. MAR00403
   ATP [cytosol] + gamma-linolenate [cytosol] + H2O [cytosol] -> ADP [cytosol] + gamma-linolenate [extracellular] + H+ [cytosol] + Pi [cytosol]
   Genes: ABCA1
   Evidence: PMID 16858612

1236. MAR00016
   0.0001 (10Z)-heptadecenoic acid + 0.0023 (11Z,14Z)-eicosadienoic acid + 0.0003 (11Z,14Z,17Z)-eicosatrienoic acid + 0.0002 (13Z)-eicosenoic acid + 0.003 (13Z)-octadecenoic acid + 0.0001 (13Z,16Z)-docosadienoic acid + 0.0001 (4Z,7Z,10Z,13Z,16Z)-DPA + 0.0001 (6Z,9Z)-octadecadienoic acid + 0.0001 (6Z,9Z,12Z,15Z,18Z)-TPA + 0.0001 (6Z,9Z,12Z,15Z,18Z,21Z)-THA + 0.0001 (7Z)-octadecenoic acid + 0.0004 (7Z)-tetradecenoic acid + 0.0023 (9E)-tetradecenoic acid + 0.0001 (9Z,12Z,15Z,18Z)-TTA + 0.0001 (9Z,12Z,15Z,18Z,21Z)-TPA + 0.0001 10,13,16,19-docosatetraenoic acid + 0.0001 10,13,16-docosatriynoic acid + 0.0001 12,15,18,21-tetracosatetraenoic acid + 0.0001 13,16,19-docosatrienoic acid + 0.0045 7-palmitoleic acid + 0.0002 8,11-eicosadienoic acid + 0.001 9-eicosenoic acid + 0.0037 9-heptadecylenic acid + 0.0008 adrenic acid + 0.0051 arachidonate + 0.0002 behenic acid + 0.0001 cerotic acid + 0.0001 cis-cetoleic acid + 0.0002 cis-erucic acid + 0.0046 cis-gondoic acid + 0.0204 cis-vaccenic acid + 0.0012 DHA + 0.0021 dihomo-gamma-linolenate + 0.0009 DPA + 0.0009 eicosanoate + 0.0001 elaidate + 0.0009 EPA + 0.0005 gamma-linolenate + 0.0001 henicosanoic acid + 0.0061 lauric acid + 0.0001 lignocerate + 0.1573 linoleate + 0.0073 linolenate + 0.0001 margaric acid + 0.0001 mead acid + 0.035 myristic acid + 0.0001 nervonic acid + 0.0001 nonadecylic acid + 0.383 oleate + 0.0004 omega-3-arachidonic acid + 0.2478 palmitate + 0.0395 palmitolate + 0.0039 pentadecylic acid + 0.0001 physeteric acid + 0.0613 stearate + 0.0001 stearidonic acid + 0.0001 tricosanoic acid + 0.0001 tridecylic acid + 0.0001 ximenic acid -> NEFA blood pool out  (extracellular) Closed in the default model.

1237. MAR00400
   gamma-linolenate [extracellular] -> gamma-linolenate [cytosol]
   Genes: SLC27A6 or FABP3 or SLC27A1 or CD36 or SLC27A3 or FABP2 or FABP1 or FABP7 or FABP5 or SLC27A4 or FABP6 or FABP4 or FABP12 or FABP9
   Evidence: PMID 12883891, 12856180, 11023036, 1554704, 18021224, 4553030, 793184, 8725559, 8781017, 12739169 Closed in the default model.

1238. Utilized Transport
   L-carnitine [endoplasmic reticulum] + oleate [cytosol] -> L-carnitine [cytosol] + oleate [endoplasmic reticulum]
   Evidence: PMID 17466261 Closed in the default model.

1239. Utilized Transport
   L-carnitine [cytosol] + linolenate [endoplasmic reticulum] -> L-carnitine [endoplasmic reticulum] + linolenate [cytosol]
   Evidence: PMID 17466261 Closed in the default model.

1240. Utilized Transport
   L-carnitine [endoplasmic reticulum] + palmitolate [cytosol] <-> L-carnitine [cytosol] + palmitolate [endoplasmic reticulum]
   Evidence: PMID 17466261

1241. Utilized Transport
   dihomo-gamma-linolenate [endoplasmic reticulum] + L-carnitine [cytosol] -> dihomo-gamma-linolenate [cytosol] + L-carnitine [endoplasmic reticulum]
   Evidence: PMID 17466261 Closed in the default model.

1242. MAR00407
   ATP [cytosol] + dihomo-gamma-linolenate [cytosol] + H2O [cytosol] -> ADP [cytosol] + dihomo-gamma-linolenate [extracellular] + H+ [cytosol] + Pi [cytosol]
   Genes: ABCA1
   Evidence: PMID 16858612 Closed in the default model.

1243. MAR00404
   dihomo-gamma-linolenate [extracellular] -> dihomo-gamma-linolenate [cytosol]
   Genes: SLC27A6 or FABP3 or SLC27A1 or CD36 or SLC27A3 or FABP2 or FABP1 or FABP7 or FABP5 or SLC27A4 or FABP6 or FABP4 or FABP12 or FABP9
   Evidence: PMID 12856180, 12883891, 11023036, 1554704, 18021224, 4553030, 793184, 8725559, 8781017, 12739169

1244. MAR00351
   ATP [cytosol] + H2O [cytosol] + linolenate [cytosol] -> ADP [cytosol] + H+ [cytosol] + linolenate [extracellular] + Pi [cytosol]
   Genes: ABCA1
   Evidence: PMID 16858612 Closed in the default model.

1245. MAR00348
   linolenate [extracellular] -> linolenate [cytosol]
   Genes: SLC27A6 or FABP3 or SLC27A1 or CD36 or SLC27A3 or FABP2 or FABP1 or FABP7 or FABP5 or SLC27A4 or FABP6 or FABP4 or FABP12 or FABP9
   Evidence: PMID 12883891, 12856180, 11023036, 1554704, 18021224, 4553030, 793184, 8725559, 8781017, 12739169

1246. Transport of Octadecenoyl Coeznyme A into the Enterocytes
   2 oleate [cytosol] <-> 2 oleate [endoplasmic reticulum]
   Genes: FABP1
   Evidence: PMID 9555061, 18511927, 9054409, 9082452, 19019918

1247. Palmitate Er Export
   palmitate [endoplasmic reticulum] -> palmitate [cytosol] Closed in the default model.

1248. MAR00224
   ATP [cytosol] + H2O [cytosol] + palmitate [cytosol] -> ADP [cytosol] + H+ [cytosol] + palmitate [extracellular] + Pi [cytosol]
   Genes: ABCA1
   Evidence: PMID 16858612

1249. MAR00216
   palmitate [extracellular] -> palmitate [cytosol]
   Genes: SLC27A6 or FABP3 or SLC27A1 or CD36 or SLC27A3 or FABP2 or FABP1 or FABP7 or FABP5 or SLC27A4 or FABP6 or FABP4 or FABP12 or FABP9
   Evidence: PMID 12883891, 12856180, 11023036, 1554704, 18021224, 4553030, 793184, 8725559, 8781017, 12739169 Closed in the default model.

1250. ATP-Binding Cassette (ABC) Tcdb:3.A.1.203.3
   ATP [cytosol] + H2O [cytosol] + palmitate [cytosol] -> ADP [cytosol] + H+ [cytosol] + palmitate [peroxisome] + Pi [cytosol]
   Genes: ABCD1
   Evidence: PMID 18619829 Closed in the default model.

1251. MAR09678
   palmitate [peroxisome] -> palmitate [cytosol] Closed in the default model.

1252. MAR08939, EC 6.2.1.-
   Na+ [extracellular] + palmitate [extracellular] -> Na+ [cytosol] + palmitate [cytosol]
   Genes: SLC27A6 or SLC27A1 or SLC27A3 or SLC27A4 Closed in the default model.

1253. Transport of Hexadecanoate
   ATP [cytosol] + CoA [cytosol] + palmitate [extracellular] -> AMP [cytosol] + palmitoyl-CoA [cytosol] + PPi [cytosol]
   Genes: SLC27A4
   Evidence: PMID 10518211, 20086080, 12856180, 26635907 Closed in the default model.

1254. MAR03011
   ATP [cytosol] + H2O [cytosol] + palmitoyl-CoA [cytosol] -> ADP [cytosol] + H+ [cytosol] + palmitoyl-CoA [peroxisome] + Pi [cytosol]
   Genes: IDH3G or PDZD4 or ABCD1 or SLC6A8 or PNCK or DUSP9 or SSR4 or SRPK3 or BCAP31 or PLXNB3 or L1CAM
   Evidence: PMID 18619829 Closed in the default model.

1255. Fatty Acid Intracellular Transport
   palmitoyl-CoA [cytosol] -> palmitoyl-CoA [peroxisome] Closed in the default model.

1256. Transport of Palmitoyl Coenzyme A
   2 palmitoyl-CoA [cytosol] <-> 2 palmitoyl-CoA [endoplasmic reticulum]
   Genes: FABP1
   Evidence: PMID 9555061, 18511927, 9054409, 9082452, 19019918

1257. MAR00225
   palmitolate [extracellular] -> palmitolate [cytosol]
   Genes: SLC27A6 or FABP3 or SLC27A1 or CD36 or SLC27A3 or FABP2 or FABP1 or FABP7 or FABP5 or SLC27A4 or FABP6 or FABP4 or FABP12 or FABP9
   Evidence: PMID 12856180, 12883891, 11023036, 1554704, 18021224, 4553030, 793184, 8725559, 8781017, 12739169 Closed in the default model.

1258. MAR00231
   ATP [cytosol] + H2O [cytosol] + palmitolate [cytosol] -> ADP [cytosol] + H+ [cytosol] + palmitolate [extracellular] + Pi [cytosol]
   Genes: ABCA1
   Evidence: PMID 16858612

1259. Transport of L-Cysteate, Diffusion
   L-cysteate [cytosol] -> L-cysteate [mitochondria] Closed in the default model.

1260. MAR05443
   ATP [cytosol] + glutathionyl-leukotriene C4 [cytosol] + H2O [cytosol] -> ADP [cytosol] + glutathionyl-leukotriene C4 [extracellular] + H+ [cytosol] + Pi [cytosol]
   Genes: ABCC5 Closed in the default model.

1261. MAR06108
   bilirubin [extracellular] + glutathionyl-leukotriene C4 [cytosol] + HCO3- [cytosol] -> bilirubin [cytosol] + glutathionyl-leukotriene C4 [extracellular] + HCO3- [extracellular]
   Genes: SLCO1A2 and SLCO1B3
   Evidence: PMID 14579113, 11076396 Closed in the default model.

1262. MAR06117
   glutathionyl-leukotriene C4 [cytosol] + HCO3- [cytosol] + reverse triiodthyronine [extracellular] -> glutathionyl-leukotriene C4 [extracellular] + HCO3- [extracellular] + reverse triiodthyronine [cytosol]
   Genes: SLCO1A2 and SLCO1B3
   Evidence: PMID 14579113, 11076396 Closed in the default model.

1263. MAR06257
   reverse triiodthyronine [cytosol] -> reverse triiodthyronine [extracellular]
   Genes: SLCO4A1 or SLCO1B1 or SLCO1C1
   Evidence: PMID 12883891, 12856180, 11023036, 1554704, 18021224, 4553030, 793184, 8725559, 8781017, 12739169 Closed in the default model.

1264. MAR06118
   HCO3- [cytosol] + reverse triiodthyronine [extracellular] + S-glutathionyl-2-4-dinitrobenzene [cytosol] -> HCO3- [extracellular] + reverse triiodthyronine [cytosol] + S-glutathionyl-2-4-dinitrobenzene [extracellular]
   Genes: SLCO1A2 and SLCO1B3
   Evidence: PMID 14579113, 11076396 Closed in the default model.

1265. MAR06119
   HCO3- [cytosol] + reverse triiodthyronine [extracellular] + S-glutathionyl-ethacrynic acid [cytosol] -> HCO3- [extracellular] + reverse triiodthyronine [cytosol] + S-glutathionyl-ethacrynic acid [extracellular]
   Genes: SLCO1A2 and SLCO1B3
   Evidence: PMID 14579113, 11076396 Closed in the default model.

1266. MAR06123
   arachidonate [extracellular] + glutathionyl-leukotriene C4 [cytosol] + HCO3- [cytosol] -> arachidonate [cytosol] + glutathionyl-leukotriene C4 [extracellular] + HCO3- [extracellular]
   Genes: SLCO1B1
   Evidence: PMID 14579113, 11076396 Closed in the default model.

1267. MAR00411
   arachidonate [cytosol] + ATP [cytosol] + H2O [cytosol] -> ADP [cytosol] + arachidonate [extracellular] + H+ [cytosol] + Pi [cytosol]
   Genes: ABCA1
   Evidence: PMID 16858612 Closed in the default model.

1268. MAR00408
   arachidonate [extracellular] -> arachidonate [cytosol]
   Genes: SLC27A6 or FABP3 or SLC27A1 or CD36 or SLC27A3 or FABP2 or FABP1 or FABP7 or FABP5 or SLC27A4 or FABP6 or FABP4 or FABP12 or FABP9
   Evidence: PMID 12883891, 12856180, 11023036, 1554704, 18021224, 4553030, 793184, 8725559, 8781017, 12739169 Closed in the default model.

1269. MAR00984
   arachidonate [cytosol] <-> arachidonate [nucleus]

1270. Intracellular Transport
   arachidonate [cytosol] -> arachidonate [endoplasmic reticulum] Closed in the default model.

1271. ATP-Binding Cassette (ABC) Tcdb:3.A.1.203.3
   arachidonate [cytosol] + ATP [cytosol] + H2O [cytosol] -> ADP [cytosol] + arachidonate [peroxisome] + H+ [cytosol] + Pi [cytosol]
   Genes: ABCD1
   Evidence: PMID 18619829

1272. MAR06124
   arachidonate [extracellular] + HCO3- [cytosol] + S-glutathionyl-2-4-dinitrobenzene [cytosol] -> arachidonate [cytosol] + HCO3- [extracellular] + S-glutathionyl-2-4-dinitrobenzene [extracellular]
   Genes: SLCO1B1
   Evidence: PMID 14579113, 11076396 Closed in the default model.

1273. MAR06125
   arachidonate [extracellular] + HCO3- [cytosol] + S-glutathionyl-ethacrynic acid [cytosol] -> arachidonate [cytosol] + HCO3- [extracellular] + S-glutathionyl-ethacrynic acid [extracellular]
   Genes: SLCO1B1
   Evidence: PMID 14579113, 11076396 Closed in the default model.

1274. MAR06218
   arachidonate [extracellular] + GSH [cytosol] + HCO3- [cytosol] -> arachidonate [cytosol] + GSH [extracellular] + HCO3- [extracellular]
   Genes: SLCO2A1
   Evidence: PMID 11076394, 11076396, 14579113 Closed in the default model.

1275. MAR08943, EC 6.2.1.-
   arachidonate [extracellular] + Na+ [extracellular] -> arachidonate [cytosol] + Na+ [cytosol]
   Genes: SLC27A6 or SLC27A1 or SLC27A3 or SLC27A4

1276. Arachidonate (N-C18:1) Transport by FATP
   arachidonate [extracellular] + ATP [cytosol] + CoA [cytosol] -> AMP [cytosol] + arachidonyl-CoA [cytosol] + PPi [cytosol]
   Genes: SLC27A1 or SLC27A4

1277. MAR03014
   arachidonyl-CoA [cytosol] + ATP [cytosol] + H2O [cytosol] -> ADP [cytosol] + arachidonyl-CoA [peroxisome] + H+ [cytosol] + Pi [cytosol]
   Genes: IDH3G or PDZD4 or ABCD1 or SLC6A8 or PNCK or DUSP9 or SSR4 or SRPK3 or BCAP31 or PLXNB3 or L1CAM
   Evidence: PMID 18619829 Closed in the default model.

1278. Fatty Acid Intracellular Transport, EC 2.3.1.21
   arachidonyl-CoA [cytosol] -> arachidonyl-CoA [peroxisome] Closed in the default model.

1279. MAR06130
   estrone 3-sulfate [extracellular] + glutathionyl-leukotriene C4 [cytosol] + HCO3- [cytosol] -> estrone 3-sulfate [cytosol] + glutathionyl-leukotriene C4 [extracellular] + HCO3- [extracellular]
   Genes: SLCO1B1
   Evidence: PMID 14579113, 11076396 Closed in the default model.

1280. MAR06139
   glutathionyl-leukotriene C4 [cytosol] + HCO3- [cytosol] + LTD4 [extracellular] -> glutathionyl-leukotriene C4 [extracellular] + HCO3- [extracellular] + LTD4 [cytosol]
   Genes: SLCO1B1
   Evidence: PMID 14579113, 11076396 Closed in the default model.

1281. MAR06251
   LTD4 [cytosol] <-> LTD4 [extracellular]
   Evidence: PMID 12883891, 12856180, 11023036, 1554704, 18021224, 4553030, 793184, 8725559, 8781017, 12739169

1282. MAR06140
   HCO3- [cytosol] + LTD4 [extracellular] + S-glutathionyl-2-4-dinitrobenzene [cytosol] -> HCO3- [extracellular] + LTD4 [cytosol] + S-glutathionyl-2-4-dinitrobenzene [extracellular]
   Genes: SLCO1B1
   Evidence: PMID 14579113, 11076396 Closed in the default model.

1283. MAR08553
   LTD4 [cytosol] -> LTD4 [endoplasmic reticulum] Closed in the default model.

1284. MAR06141
   HCO3- [cytosol] + LTD4 [extracellular] + S-glutathionyl-ethacrynic acid [cytosol] -> HCO3- [extracellular] + LTD4 [cytosol] + S-glutathionyl-ethacrynic acid [extracellular]
   Genes: SLCO1B1
   Evidence: PMID 14579113, 11076396 Closed in the default model.

1285. MAR06219
   GSH [cytosol] + HCO3- [cytosol] + LTD4 [extracellular] -> GSH [extracellular] + HCO3- [extracellular] + LTD4 [cytosol]
   Genes: SLCO2A1
   Evidence: PMID 11076394, 11076396, 14579113 Closed in the default model.

1286. MAR06145
   glutathionyl-leukotriene C4 [cytosol] + HCO3- [cytosol] + thromboxane B2 [extracellular] -> glutathionyl-leukotriene C4 [extracellular] + HCO3- [extracellular] + thromboxane B2 [cytosol]
   Genes: SLCO1B1
   Evidence: PMID 14579113, 11076396 Closed in the default model.

1287. MAR06253
   thromboxane B2 [cytosol] <-> thromboxane B2 [extracellular]
   Genes: SLC22A10
   Evidence: PMID 12883891, 12856180, 11023036, 1554704, 18021224, 4553030, 793184, 8725559, 8781017, 12739169

1288. MAR06105
   GSH [cytosol] + HCO3- [cytosol] + thromboxane B2 [extracellular] -> GSH [extracellular] + HCO3- [extracellular] + thromboxane B2 [cytosol]
   Genes: SLCO1B1
   Evidence: PMID 11076394, 11076396, 14579113 Closed in the default model.

1289. Transport of Thromboxane B2
   thromboxane B2 [cytosol] <-> thromboxane B2 [endoplasmic reticulum]

1290. Transport of Thromboxane B2
   ATP [cytosol] + H2O [cytosol] + thromboxane B2 [cytosol] -> ADP [cytosol] + H+ [cytosol] + Pi [cytosol] + thromboxane B2 [extracellular]
   Evidence: PMID 15070098 Closed in the default model.

1291. MAR06146
   HCO3- [cytosol] + S-glutathionyl-2-4-dinitrobenzene [cytosol] + thromboxane B2 [extracellular] -> HCO3- [extracellular] + S-glutathionyl-2-4-dinitrobenzene [extracellular] + thromboxane B2 [cytosol]
   Genes: SLCO1B1
   Evidence: PMID 14579113, 11076396 Closed in the default model.

1292. MAR06147
   HCO3- [cytosol] + S-glutathionyl-ethacrynic acid [cytosol] + thromboxane B2 [extracellular] -> HCO3- [extracellular] + S-glutathionyl-ethacrynic acid [extracellular] + thromboxane B2 [cytosol]
   Genes: SLCO1B1
   Evidence: PMID 14579113, 11076396 Closed in the default model.

1293. MAR06148
   glutathionyl-leukotriene C4 [cytosol] + HCO3- [cytosol] + leukotriene A4 [extracellular] -> glutathionyl-leukotriene C4 [extracellular] + HCO3- [extracellular] + leukotriene A4 [cytosol]
   Genes: SLCO1B1
   Evidence: PMID 14579113, 11076396 Closed in the default model.

1294. MAR06254
   leukotriene A4 [cytosol] <-> leukotriene A4 [extracellular]
   Genes: SLC22A10
   Evidence: PMID 12883891, 12856180, 11023036, 1554704, 18021224, 4553030, 793184, 8725559, 8781017, 12739169

1295. MAR06149
   HCO3- [cytosol] + leukotriene A4 [extracellular] + S-glutathionyl-2-4-dinitrobenzene [cytosol] -> HCO3- [extracellular] + leukotriene A4 [cytosol] + S-glutathionyl-2-4-dinitrobenzene [extracellular]
   Genes: SLCO1B1
   Evidence: PMID 14579113, 11076396 Closed in the default model.

1296. MAR01094
   leukotriene A4 [cytosol] -> leukotriene A4 [nucleus] Closed in the default model.

1297. MAR08914
   leukotriene A4 [cytosol] -> leukotriene A4 [endoplasmic reticulum] Closed in the default model.

1298. MAR06150
   HCO3- [cytosol] + leukotriene A4 [extracellular] + S-glutathionyl-ethacrynic acid [cytosol] -> HCO3- [extracellular] + leukotriene A4 [cytosol] + S-glutathionyl-ethacrynic acid [extracellular]
   Genes: SLCO1B1
   Evidence: PMID 14579113, 11076396 Closed in the default model.

1299. MAR06221
   GSH [cytosol] + HCO3- [cytosol] + leukotriene A4 [extracellular] -> GSH [extracellular] + HCO3- [extracellular] + leukotriene A4 [cytosol]
   Genes: SLCO2A1
   Evidence: PMID 11076394, 11076396, 14579113 Closed in the default model.

1300. MAR06151
   glutathionyl-leukotriene C4 [cytosol] + HCO3- [cytosol] + leukotriene B4 [extracellular] -> glutathionyl-leukotriene C4 [extracellular] + HCO3- [extracellular] + leukotriene B4 [cytosol]
   Genes: SLCO1B1
   Evidence: PMID 14579113, 11076396 Closed in the default model.

1301. MAR06255
   leukotriene B4 [cytosol] <-> leukotriene B4 [extracellular]
   Genes: SLC22A10
   Evidence: PMID 12883891, 12856180, 11023036, 1554704, 18021224, 4553030, 793184, 8725559, 8781017, 12739169

1302. MAR06152
   HCO3- [cytosol] + leukotriene B4 [extracellular] + S-glutathionyl-2-4-dinitrobenzene [cytosol] -> HCO3- [extracellular] + leukotriene B4 [cytosol] + S-glutathionyl-2-4-dinitrobenzene [extracellular]
   Genes: SLCO1B1
   Evidence: PMID 14579113, 11076396 Closed in the default model.

1303. MAR01104
   leukotriene B4 [cytosol] <-> leukotriene B4 [peroxisome]

1304. MAR08915
   leukotriene B4 [cytosol] <-> leukotriene B4 [endoplasmic reticulum]

1305. MAR06153
   HCO3- [cytosol] + leukotriene B4 [extracellular] + S-glutathionyl-ethacrynic acid [cytosol] -> HCO3- [extracellular] + leukotriene B4 [cytosol] + S-glutathionyl-ethacrynic acid [extracellular]
   Genes: SLCO1B1
   Evidence: PMID 14579113, 11076396 Closed in the default model.

1306. MAR06222
   GSH [cytosol] + HCO3- [cytosol] + leukotriene B4 [extracellular] -> GSH [extracellular] + HCO3- [extracellular] + leukotriene B4 [cytosol]
   Genes: SLCO2A1
   Evidence: PMID 11076394, 11076396, 14579113 Closed in the default model.

1307. MAR06154
   glutathionyl-leukotriene C4 [cytosol] + HCO3- [cytosol] + leukotriene E4 [extracellular] -> glutathionyl-leukotriene C4 [extracellular] + HCO3- [extracellular] + leukotriene E4 [cytosol]
   Genes: SLCO1B1
   Evidence: PMID 14579113, 11076396 Closed in the default model.

1308. MAR01086
   leukotriene E4 [cytosol] <-> leukotriene E4 [extracellular]
   Genes: SLC22A10
   Evidence: PMID 12883891, 12856180, 11023036, 1554704, 18021224, 4553030, 793184, 8725559, 8781017, 12739169

1309. MAR06106
   GSH [cytosol] + HCO3- [cytosol] + leukotriene E4 [extracellular] -> GSH [extracellular] + HCO3- [extracellular] + leukotriene E4 [cytosol]
   Genes: SLCO1B1
   Evidence: PMID 11076394, 11076396, 14579113 Closed in the default model.

1310. MAR01286
   leukotriene E4 [cytosol] -> leukotriene E4 [peroxisome]

1311. MAR01089
   leukotriene E4 [cytosol] <-> leukotriene E4 [nucleus]

1312. MAR06155
   HCO3- [cytosol] + leukotriene E4 [extracellular] + S-glutathionyl-2-4-dinitrobenzene [cytosol] -> HCO3- [extracellular] + leukotriene E4 [cytosol] + S-glutathionyl-2-4-dinitrobenzene [extracellular]
   Genes: SLCO1B1
   Evidence: PMID 14579113, 11076396 Closed in the default model.

1313. MAR06156
   HCO3- [cytosol] + leukotriene E4 [extracellular] + S-glutathionyl-ethacrynic acid [cytosol] -> HCO3- [extracellular] + leukotriene E4 [cytosol] + S-glutathionyl-ethacrynic acid [extracellular]
   Genes: SLCO1B1
   Evidence: PMID 14579113, 11076396 Closed in the default model.

1314. MAR06157
   glutathionyl-leukotriene C4 [cytosol] + HCO3- [cytosol] + leukotriene F4 [extracellular] -> glutathionyl-leukotriene C4 [extracellular] + HCO3- [extracellular] + leukotriene F4 [cytosol]
   Genes: SLCO1B1
   Evidence: PMID 14579113, 11076396 Closed in the default model.

1315. MAR06256
   leukotriene F4 [cytosol] <-> leukotriene F4 [extracellular]
   Genes: SLC22A10
   Evidence: PMID 12883891, 12856180, 11023036, 1554704, 18021224, 4553030, 793184, 8725559, 8781017, 12739169

1316. MAR06158
   HCO3- [cytosol] + leukotriene F4 [extracellular] + S-glutathionyl-2-4-dinitrobenzene [cytosol] -> HCO3- [extracellular] + leukotriene F4 [cytosol] + S-glutathionyl-2-4-dinitrobenzene [extracellular]
   Genes: SLCO1B1
   Evidence: PMID 14579113, 11076396 Closed in the default model.

1317. MAR06159
   HCO3- [cytosol] + leukotriene F4 [extracellular] + S-glutathionyl-ethacrynic acid [cytosol] -> HCO3- [extracellular] + leukotriene F4 [cytosol] + S-glutathionyl-ethacrynic acid [extracellular]
   Genes: SLCO1B1
   Evidence: PMID 14579113, 11076396 Closed in the default model.

1318. MAR06223
   GSH [cytosol] + HCO3- [cytosol] + leukotriene F4 [extracellular] -> GSH [extracellular] + HCO3- [extracellular] + leukotriene F4 [cytosol]
   Genes: SLCO2A1
   Evidence: PMID 11076394, 11076396, 14579113 Closed in the default model.

1319. MAR06160
   bilirubin-monoglucuronoside [extracellular] + glutathionyl-leukotriene C4 [cytosol] + HCO3- [cytosol] -> bilirubin-monoglucuronoside [cytosol] + glutathionyl-leukotriene C4 [extracellular] + HCO3- [extracellular]
   Genes: SLCO1B1
   Evidence: PMID 14579113, 11076396 Closed in the default model.

1320. MAR06258
   bilirubin-monoglucuronoside [cytosol] -> bilirubin-monoglucuronoside [extracellular]
   Genes: SLC22A10
   Evidence: PMID 12883891, 12856180, 11023036, 1554704, 18021224, 4553030, 793184, 8725559, 8781017, 12739169 Closed in the default model.

1321. MAR06107
   bilirubin-monoglucuronoside [extracellular] + GSH [cytosol] + HCO3- [cytosol] -> bilirubin-monoglucuronoside [cytosol] + GSH [extracellular] + HCO3- [extracellular]
   Genes: SLCO1B1
   Evidence: PMID 11076394, 11076396, 14579113 Closed in the default model.

1322. MAR08633
   ATP [cytosol] + bilirubin-monoglucuronoside [cytosol] + H2O [cytosol] -> ADP [cytosol] + bilirubin-monoglucuronoside [extracellular] + H+ [cytosol] + Pi [cytosol]
   Genes: ABCC1 Closed in the default model.

1323. MAR06161
   bilirubin-monoglucuronoside [extracellular] + HCO3- [cytosol] + S-glutathionyl-2-4-dinitrobenzene [cytosol] -> bilirubin-monoglucuronoside [cytosol] + HCO3- [extracellular] + S-glutathionyl-2-4-dinitrobenzene [extracellular]
   Genes: SLCO1B1
   Evidence: PMID 14579113, 11076396 Closed in the default model.

1324. Glucuronidated Compound Transport
   bilirubin-monoglucuronoside [cytosol] -> bilirubin-monoglucuronoside [endoplasmic reticulum] Closed in the default model.

1325. MAR01897
   ATP [endoplasmic reticulum] + bilirubin-monoglucuronoside [endoplasmic reticulum] + H2O [endoplasmic reticulum] -> ADP [endoplasmic reticulum] + bilirubin-monoglucuronoside [extracellular] + H+ [endoplasmic reticulum] + Pi [endoplasmic reticulum]
   Genes: ABCC2 or ABCC1
   Evidence: PMID 16983557, 16847695 Closed in the default model.

1326. MAR06162
   bilirubin-monoglucuronoside [extracellular] + HCO3- [cytosol] + S-glutathionyl-ethacrynic acid [cytosol] -> bilirubin-monoglucuronoside [cytosol] + HCO3- [extracellular] + S-glutathionyl-ethacrynic acid [extracellular]
   Genes: SLCO1B1
   Evidence: PMID 14579113, 11076396 Closed in the default model.

1327. MAR08632
   bilirubin-monoglucuronoside [extracellular] + HCO3- [cytosol] -> bilirubin-monoglucuronoside [cytosol] + HCO3- [extracellular]
   Genes: SLCO1B3 or SLCO1B1 Closed in the default model.

1328. MAR06163
   glutathionyl-leukotriene C4 [cytosol] + HCO3- [cytosol] + prostaglandin A1 [extracellular] -> glutathionyl-leukotriene C4 [extracellular] + HCO3- [extracellular] + prostaglandin A1 [cytosol]
   Genes: SLCO1B1
   Evidence: PMID 14579113, 11076396 Closed in the default model.

1329. MAR06259
   prostaglandin A1 [cytosol] <-> prostaglandin A1 [extracellular]
   Genes: SLC22A10
   Evidence: PMID 12883891, 12856180, 11023036, 1554704, 18021224, 4553030, 793184, 8725559, 8781017, 12739169

1330. MAR06164
   HCO3- [cytosol] + prostaglandin A1 [extracellular] + S-glutathionyl-2-4-dinitrobenzene [cytosol] -> HCO3- [extracellular] + prostaglandin A1 [cytosol] + S-glutathionyl-2-4-dinitrobenzene [extracellular]
   Genes: SLCO1B1
   Evidence: PMID 14579113, 11076396 Closed in the default model.

1331. MAR06165
   HCO3- [cytosol] + prostaglandin A1 [extracellular] + S-glutathionyl-ethacrynic acid [cytosol] -> HCO3- [extracellular] + prostaglandin A1 [cytosol] + S-glutathionyl-ethacrynic acid [extracellular]
   Genes: SLCO1B1
   Evidence: PMID 14579113, 11076396 Closed in the default model.

1332. MAR06224
   GSH [cytosol] + HCO3- [cytosol] + prostaglandin A1 [extracellular] -> GSH [extracellular] + HCO3- [extracellular] + prostaglandin A1 [cytosol]
   Genes: SLCO2A1
   Evidence: PMID 11076394, 11076396, 14579113 Closed in the default model.

1333. MAR06169
   glutathionyl-leukotriene C4 [cytosol] + HCO3- [cytosol] + prostaglandin B1 [extracellular] -> glutathionyl-leukotriene C4 [extracellular] + HCO3- [extracellular] + prostaglandin B1 [cytosol]
   Genes: SLCO1B1
   Evidence: PMID 14579113, 11076396 Closed in the default model.

1334. MAR06261
   prostaglandin B1 [cytosol] -> prostaglandin B1 [extracellular]
   Genes: SLC22A10
   Evidence: PMID 12883891, 12856180, 11023036, 1554704, 18021224, 4553030, 793184, 8725559, 8781017, 12739169 Closed in the default model.

1335. MAR06170
   HCO3- [cytosol] + prostaglandin B1 [extracellular] + S-glutathionyl-2-4-dinitrobenzene [cytosol] -> HCO3- [extracellular] + prostaglandin B1 [cytosol] + S-glutathionyl-2-4-dinitrobenzene [extracellular]
   Genes: SLCO1B1
   Evidence: PMID 14579113, 11076396 Closed in the default model.

1336. MAR06171
   HCO3- [cytosol] + prostaglandin B1 [extracellular] + S-glutathionyl-ethacrynic acid [cytosol] -> HCO3- [extracellular] + prostaglandin B1 [cytosol] + S-glutathionyl-ethacrynic acid [extracellular]
   Genes: SLCO1B1
   Evidence: PMID 14579113, 11076396 Closed in the default model.

1337. MAR06226
   GSH [cytosol] + HCO3- [cytosol] + prostaglandin B1 [extracellular] -> GSH [extracellular] + HCO3- [extracellular] + prostaglandin B1 [cytosol]
   Genes: SLCO2A1
   Evidence: PMID 11076394, 11076396, 14579113 Closed in the default model.

1338. MAR06172
   glutathionyl-leukotriene C4 [cytosol] + HCO3- [cytosol] + prostaglandin B2 [extracellular] -> glutathionyl-leukotriene C4 [extracellular] + HCO3- [extracellular] + prostaglandin B2 [cytosol]
   Genes: SLCO1B1
   Evidence: PMID 14579113, 11076396 Closed in the default model.

1339. MAR06262
   prostaglandin B2 [cytosol] <-> prostaglandin B2 [extracellular]
   Genes: SLC22A10
   Evidence: PMID 12883891, 12856180, 11023036, 1554704, 18021224, 4553030, 793184, 8725559, 8781017, 12739169

1340. MAR06173
   HCO3- [cytosol] + prostaglandin B2 [extracellular] + S-glutathionyl-2-4-dinitrobenzene [cytosol] -> HCO3- [extracellular] + prostaglandin B2 [cytosol] + S-glutathionyl-2-4-dinitrobenzene [extracellular]
   Genes: SLCO1B1
   Evidence: PMID 14579113, 11076396 Closed in the default model.

1341. MAR06174
   HCO3- [cytosol] + prostaglandin B2 [extracellular] + S-glutathionyl-ethacrynic acid [cytosol] -> HCO3- [extracellular] + prostaglandin B2 [cytosol] + S-glutathionyl-ethacrynic acid [extracellular]
   Genes: SLCO1B1
   Evidence: PMID 14579113, 11076396 Closed in the default model.

1342. MAR06227
   GSH [cytosol] + HCO3- [cytosol] + prostaglandin B2 [extracellular] -> GSH [extracellular] + HCO3- [extracellular] + prostaglandin B2 [cytosol]
   Genes: SLCO2A1
   Evidence: PMID 11076394, 11076396, 14579113 Closed in the default model.

1343. MAR06175
   glutathionyl-leukotriene C4 [cytosol] + HCO3- [cytosol] + prostaglandin C1 [extracellular] -> glutathionyl-leukotriene C4 [extracellular] + HCO3- [extracellular] + prostaglandin C1 [cytosol]
   Genes: SLCO1B1
   Evidence: PMID 14579113, 11076396 Closed in the default model.

1344. MAR06263
   prostaglandin C1 [cytosol] -> prostaglandin C1 [extracellular]
   Genes: SLC22A10
   Evidence: PMID 12883891, 12856180, 11023036, 1554704, 18021224, 4553030, 793184, 8725559, 8781017, 12739169 Closed in the default model.

1345. MAR06176
   HCO3- [cytosol] + prostaglandin C1 [extracellular] + S-glutathionyl-2-4-dinitrobenzene [cytosol] -> HCO3- [extracellular] + prostaglandin C1 [cytosol] + S-glutathionyl-2-4-dinitrobenzene [extracellular]
   Genes: SLCO1B1
   Evidence: PMID 14579113, 11076396 Closed in the default model.

1346. MAR06177
   HCO3- [cytosol] + prostaglandin C1 [extracellular] + S-glutathionyl-ethacrynic acid [cytosol] -> HCO3- [extracellular] + prostaglandin C1 [cytosol] + S-glutathionyl-ethacrynic acid [extracellular]
   Genes: SLCO1B1
   Evidence: PMID 14579113, 11076396 Closed in the default model.

1347. MAR06228
   GSH [cytosol] + HCO3- [cytosol] + prostaglandin C1 [extracellular] -> GSH [extracellular] + HCO3- [extracellular] + prostaglandin C1 [cytosol]
   Genes: SLCO2A1
   Evidence: PMID 11076394, 11076396, 14579113 Closed in the default model.

1348. MAR06178
   glutathionyl-leukotriene C4 [cytosol] + HCO3- [cytosol] + prostaglandin C2 [extracellular] -> glutathionyl-leukotriene C4 [extracellular] + HCO3- [extracellular] + prostaglandin C2 [cytosol]
   Genes: SLCO1B1
   Evidence: PMID 14579113, 11076396 Closed in the default model.

1349. MAR06264
   prostaglandin C2 [cytosol] -> prostaglandin C2 [extracellular]
   Genes: SLC22A10
   Evidence: PMID 12883891, 12856180, 11023036, 1554704, 18021224, 4553030, 793184, 8725559, 8781017, 12739169 Closed in the default model.

1350. MAR06179
   HCO3- [cytosol] + prostaglandin C2 [extracellular] + S-glutathionyl-2-4-dinitrobenzene [cytosol] -> HCO3- [extracellular] + prostaglandin C2 [cytosol] + S-glutathionyl-2-4-dinitrobenzene [extracellular]
   Genes: SLCO1B1
   Evidence: PMID 14579113, 11076396 Closed in the default model.

1351. MAR06180
   HCO3- [cytosol] + prostaglandin C2 [extracellular] + S-glutathionyl-ethacrynic acid [cytosol] -> HCO3- [extracellular] + prostaglandin C2 [cytosol] + S-glutathionyl-ethacrynic acid [extracellular]
   Genes: SLCO1B1
   Evidence: PMID 14579113, 11076396 Closed in the default model.

1352. MAR06229
   GSH [cytosol] + HCO3- [cytosol] + prostaglandin C2 [extracellular] -> GSH [extracellular] + HCO3- [extracellular] + prostaglandin C2 [cytosol]
   Genes: SLCO2A1
   Evidence: PMID 11076394, 11076396, 14579113 Closed in the default model.

1353. MAR06181
   glutathionyl-leukotriene C4 [cytosol] + HCO3- [cytosol] + prostaglandin D1 [extracellular] -> glutathionyl-leukotriene C4 [extracellular] + HCO3- [extracellular] + prostaglandin D1 [cytosol]
   Genes: SLCO1B1
   Evidence: PMID 14579113, 11076396 Closed in the default model.

1354. MAR06265
   prostaglandin D1 [cytosol] -> prostaglandin D1 [extracellular]
   Genes: SLC22A10
   Evidence: PMID 12883891, 12856180, 11023036, 1554704, 18021224, 4553030, 793184, 8725559, 8781017, 12739169 Closed in the default model.

1355. MAR06182
   HCO3- [cytosol] + prostaglandin D1 [extracellular] + S-glutathionyl-2-4-dinitrobenzene [cytosol] -> HCO3- [extracellular] + prostaglandin D1 [cytosol] + S-glutathionyl-2-4-dinitrobenzene [extracellular]
   Genes: SLCO1B1
   Evidence: PMID 14579113, 11076396 Closed in the default model.

1356. MAR06183
   HCO3- [cytosol] + prostaglandin D1 [extracellular] + S-glutathionyl-ethacrynic acid [cytosol] -> HCO3- [extracellular] + prostaglandin D1 [cytosol] + S-glutathionyl-ethacrynic acid [extracellular]
   Genes: SLCO1B1
   Evidence: PMID 14579113, 11076396 Closed in the default model.

1357. MAR06230
   GSH [cytosol] + HCO3- [cytosol] + prostaglandin D1 [extracellular] -> GSH [extracellular] + HCO3- [extracellular] + prostaglandin D1 [cytosol]
   Genes: SLCO2A1
   Evidence: PMID 11076394, 11076396, 14579113 Closed in the default model.

1358. MAR06184
   glutathionyl-leukotriene C4 [cytosol] + HCO3- [cytosol] + prostaglandin D2 [extracellular] -> glutathionyl-leukotriene C4 [extracellular] + HCO3- [extracellular] + prostaglandin D2 [cytosol]
   Genes: SLCO1B1
   Evidence: PMID 14579113, 11076396 Closed in the default model.

1359. MAR01331
   prostaglandin D2 [cytosol] <-> prostaglandin D2 [endoplasmic reticulum]

1360. MAR06187
   glutathionyl-leukotriene C4 [cytosol] + HCO3- [cytosol] + prostaglandin D3 [extracellular] -> glutathionyl-leukotriene C4 [extracellular] + HCO3- [extracellular] + prostaglandin D3 [cytosol]
   Genes: SLCO1B1
   Evidence: PMID 14579113, 11076396 Closed in the default model.

1361. MAR06267
   prostaglandin D3 [cytosol] -> prostaglandin D3 [extracellular]
   Genes: SLC22A10
   Evidence: PMID 12883891, 12856180, 11023036, 1554704, 18021224, 4553030, 793184, 8725559, 8781017, 12739169 Closed in the default model.

1362. MAR06188
   HCO3- [cytosol] + prostaglandin D3 [extracellular] + S-glutathionyl-2-4-dinitrobenzene [cytosol] -> HCO3- [extracellular] + prostaglandin D3 [cytosol] + S-glutathionyl-2-4-dinitrobenzene [extracellular]
   Genes: SLCO1B1
   Evidence: PMID 14579113, 11076396 Closed in the default model.

1363. MAR06189
   HCO3- [cytosol] + prostaglandin D3 [extracellular] + S-glutathionyl-ethacrynic acid [cytosol] -> HCO3- [extracellular] + prostaglandin D3 [cytosol] + S-glutathionyl-ethacrynic acid [extracellular]
   Genes: SLCO1B1
   Evidence: PMID 14579113, 11076396 Closed in the default model.

1364. MAR06232
   GSH [cytosol] + HCO3- [cytosol] + prostaglandin D3 [extracellular] -> GSH [extracellular] + HCO3- [extracellular] + prostaglandin D3 [cytosol]
   Genes: SLCO2A1
   Evidence: PMID 11076394, 11076396, 14579113 Closed in the default model.

1365. MAR06190
   glutathionyl-leukotriene C4 [cytosol] + HCO3- [cytosol] + prostaglandin E1 [extracellular] -> glutathionyl-leukotriene C4 [extracellular] + HCO3- [extracellular] + prostaglandin E1 [cytosol]
   Genes: SLCO1B1
   Evidence: PMID 14579113, 11076396 Closed in the default model.

1366. MAR08934
   ATP [cytosol] + H2O [cytosol] + prostaglandin E1 [cytosol] -> ADP [cytosol] + H+ [cytosol] + Pi [cytosol] + prostaglandin E1 [extracellular]
   Genes: ABCC4 Closed in the default model.

1367. MAR06191
   HCO3- [cytosol] + prostaglandin E1 [extracellular] + S-glutathionyl-2-4-dinitrobenzene [cytosol] -> HCO3- [extracellular] + prostaglandin E1 [cytosol] + S-glutathionyl-2-4-dinitrobenzene [extracellular]
   Genes: SLCO1B1
   Evidence: PMID 14579113, 11076396 Closed in the default model.

1368. MAR06192
   HCO3- [cytosol] + prostaglandin E1 [extracellular] + S-glutathionyl-ethacrynic acid [cytosol] -> HCO3- [extracellular] + prostaglandin E1 [cytosol] + S-glutathionyl-ethacrynic acid [extracellular]
   Genes: SLCO1B1
   Evidence: PMID 14579113, 11076396 Closed in the default model.

1369. MAR06233
   GSH [cytosol] + HCO3- [cytosol] + prostaglandin E1 [extracellular] -> GSH [extracellular] + HCO3- [extracellular] + prostaglandin E1 [cytosol]
   Genes: SLCO2A1
   Evidence: PMID 11076394, 11076396, 14579113 Closed in the default model.